Gut microbiome atlas model msp_0601c: Sphingolipid metabolism
Organism: Anaerofustis stercorihominis (metagenomic species pangenome msp_0601c)
6 reactions.
The model file names no subsystems; reactions are grouped by the subsystem or pathway that their identifiers have in BiGG, VMH, KEGG or MetaCyc, so a group may be only a fragment of its pathway.

reaction | equation | compartment | EC | gene rule | PMID
rxn02409: beta-D-Galactosyl-1,4-beta-D-glucosylceramide galactohydrolase | H2O + LacCer -> beta D-Galactose + Glucocerebroside | cytosol | 3.2.1.23 | - | -
rxn01089: D-Glucosyl-N-acylsphingosine glucohydrolase | H2O + Glucocerebroside -> D-Glucose + Ceramide | cytosol | 3.2.1.45 | - | -
rxn02821: Acylneuraminyl hydrolase | H2O + GM4 -> Neu5Ac + Cerebroside | cytosol | 3.2.1.18 | - | -
rxn06798: Sulfatide sulfohydrolase | H2O + Sulfatide -> Sulfate + H+ + Cerebroside | cytosol | 3.1.6.1, 3.1.6.8 | - | -
rxn11567: beta-D-Galactosyl-1,4-beta-D-glucosylceramide galactohydrolase | H2O + LacCer -> Galactose + Glucocerebroside | cytosol | 3.2.1.23 | - | -
rxn11587: Digalactosylceramide galactohydrolase | H2O + Digalactosylceramide -> Galactose + Cerebroside | cytosol | 3.2.1.22 | - | -